Saccharomyces cerevisiae-M-839.6428285154486 (SandraCastilloPriego/CarveFungi): Glutathione metabolism
Organism: Saccharomyces cerevisiae
7 reactions and 8 genes.
The model file names no subsystems; reactions are grouped by the subsystem or pathway that their identifiers have in BiGG, VMH, KEGG or MetaCyc, so a group may be only a fragment of its pathway.

1. Isocitrate:NADP+ oxidoreductase (decarboxylating) (1.1.1.42)
   isocitric acid + NADP(3-) -> 2-oxoglutarate + CO2 + NADPH(4-)  (mitochondrion)
   Genes: NP_010217.1

2. glutathione:NADP+ oxidoreductase (1.8.1.7)
   oxidized glutathione + H+ + NADPH(4-) -> 2 reduced glutathione + NADP(3-)  (mitochondrion)
   Genes: NP_015234.1

3. glutathione:hydrogen-peroxide oxidoreductase (1.11.1.9)
   2 reduced glutathione + hydrogen peroxide -> oxidized glutathione + 2 H2O  (cytosol)
   Genes: NP_012303.1 or NP_012899.3 or NP_009803.3

4. L-cysteinylglycine dipeptidase (3.4.11.1|3.4.11.2|3.4.11.23|3.4.13.-), EC 3.4.13.18
   L-cysteinylglycine zwitterion + H2O <-> L-cysteine zwitterion + glycine zwitterion  (cytosol)

5. L-glutamate:L-cysteine gamma-ligase (ADP-forming) (6.3.2.2)
   ATP(4-) + L-cysteine zwitterion + L-glutamate -> ADP(3-) + L-gamma-glutamyl-L-cysteinate(1-) + H+ + phosphate  (cytosol)
   Genes: NP_012434.1

6. gamma-L-glutamyl-L-cysteine:glycine ligase (ADP-forming) (6.3.2.3)
   ATP(4-) + L-gamma-glutamyl-L-cysteinate(1-) + glycine zwitterion -> ADP(3-) + reduced glutathione + phosphate  (cytosol)
   Genes: NP_014593.1

7. glutathione gamma-glutamylaminopeptidase (3.4.19.13)
   reduced glutathione + H2O -> L-cysteinylglycine zwitterion + L-glutamate + H+  (cytosol)
   Genes: NP_013402.1

Genes: NP_010217.1, NP_012303.1, NP_012899.3, NP_009803.3, NP_015234.1, NP_013402.1, NP_012434.1, NP_014593.1